One subsystem of KBase model GCF_000632985.1, a genome-scale metabolic model of Neorickettsia helminthoeca str. Oregon: 4 reactions.
The model file names no subsystems; reactions are grouped by the subsystem or pathway that their identifiers have in BiGG, VMH, KEGG or MetaCyc, so a group may be only a fragment of its pathway.

1. dTTP:alpha-D-glucose-1-phosphate thymidylyltransferase, EC 2.7.7.24
   Glucose-1-phosphate + TTP -> PPi + dTDPglucose  (cytosol)

2. dTDPglucose 4,6-hydro-lyase, EC 4.2.1.46
   dTDPglucose -> H2O + dTDP-4-oxo-6-deoxy-D-glucose  (cytosol)

3. dTDP-4-dehydro-6-deoxy-D-glucose 3,5-epimerase, EC 5.1.3.13
   dTDP-4-oxo-6-deoxy-D-glucose -> dTDP-4-oxo-L-rhamnose  (cytosol)

4. dTDP-6-deoxy-L-mannose:NADP+ 4-oxidoreductase, EC 1.1.1.133
   NADPH + H+ + dTDP-4-oxo-L-rhamnose -> NADP + dTDP-rhamnose  (cytosol)

Subsystem: Streptomycin biosynthesis